A KEGG organism pathway
Organism: Azospirillum doebereinerae (Prokaryotes > Bacteria > Alphaproteobacteria > Azospirillum)
The steps and any description are KEGG's general ones. This genome's genes are matched to them by orthology.

Reaction sequence 1:
1. Acetyl-[acyl-carrier protein] + Malonyl-[acyl-carrier protein] => Acetoacetyl-[acp]. Acetyl-[acyl-carrier protein] + Malonyl-[acyl-carrier protein] <=> Acetoacetyl-[acp] + CO2 + Acyl-carrier protein (R04355, EC 2.3.1.179, 2.3.1.41). Catalysed by 3-oxoacyl-[acyl-carrier-protein] synthase I: ACIU1J_08140; 3-oxoacyl-[acyl-carrier-protein] synthase II: fabF (ACIU1J_02940), ACIU1J_08125, fabF (ACIU1J_11390).
2. Acetoacetyl-[acp] => (3R)-3-Hydroxybutanoyl-[acyl-carrier protein]. (3R)-3-Hydroxybutanoyl-[acyl-carrier protein] + NADP+ <=> Acetoacetyl-[acp] + NADPH + H+ (R04533, EC 1.1.1.100). Catalysed by 3-oxoacyl-[acyl-carrier protein] reductase: fabG (ACIU1J_02930), ACIU1J_04190, ACIU1J_08130, ACIU1J_14900, ACIU1J_15620, ACIU1J_16255, ACIU1J_22340, ACIU1J_24895, ACIU1J_25175, ACIU1J_25800, ACIU1J_29065.
3. (3R)-3-Hydroxybutanoyl-[acyl-carrier protein] => But-2-enoyl-[acyl-carrier protein]. (3R)-3-Hydroxybutanoyl-[acyl-carrier protein] <=> But-2-enoyl-[acyl-carrier protein] + H2O (R04428, EC 4.2.1.59). Catalysed by 3-hydroxyacyl-[acyl-carrier-protein] dehydratase: fabZ (ACIU1J_05040).
4. But-2-enoyl-[acyl-carrier protein] => Butyryl-[acp]. Butyryl-[acp] + NAD+ <=> But-2-enoyl-[acyl-carrier protein] + NADH + H+ (R04429, EC 1.3.1.9). Catalysed by enoyl-[acyl-carrier protein] reductase I: fabI (ACIU1J_02730), fabI (ACIU1J_07155); enoyl-[acyl-carrier protein] reductase II: ACIU1J_12495. Alternatively: Butyryl-[acp] + NADP+ <=> But-2-enoyl-[acyl-carrier protein] + NADPH + H+ (R04430, EC 1.3.1.10). Catalysed by enoyl-[acyl-carrier protein] reductase I: fabI.
5. Butyryl-[acp] + Malonyl-[acyl-carrier protein] => 3-Oxohexanoyl-[acp]. Butyryl-[acp] + Malonyl-[acyl-carrier protein] <=> 3-Oxohexanoyl-[acp] + CO2 + Acyl-carrier protein (R04952, EC 2.3.1.179, 2.3.1.41). Catalysed by 3-oxoacyl-[acyl-carrier-protein] synthase I: ACIU1J_08140; 3-oxoacyl-[acyl-carrier-protein] synthase II: fabF, ACIU1J_08125.
6. 3-Oxohexanoyl-[acp] => (3R)-3-Hydroxyhexanoyl-[acyl-carrier protein]. (3R)-3-Hydroxyhexanoyl-[acyl-carrier protein] + NADP+ <=> 3-Oxohexanoyl-[acp] + NADPH + H+ (R04953, EC 1.1.1.100). Catalysed by 3-oxoacyl-[acyl-carrier protein] reductase: fabG, ACIU1J_04190, ACIU1J_08130, ACIU1J_14900, ACIU1J_15620, ACIU1J_16255, ACIU1J_22340, ACIU1J_24895, ACIU1J_25175, ACIU1J_25800, ACIU1J_29065.
7. (3R)-3-Hydroxyhexanoyl-[acyl-carrier protein] => trans-Hex-2-enoyl-[acp]. (3R)-3-Hydroxyhexanoyl-[acyl-carrier protein] <=> trans-Hex-2-enoyl-[acp] + H2O (R04954, EC 4.2.1.59). Catalysed by 3-hydroxyacyl-[acyl-carrier-protein] dehydratase: fabZ.
8. trans-Hex-2-enoyl-[acp] => Hexanoyl-[acp]. Hexanoyl-[acp] + NAD+ <=> trans-Hex-2-enoyl-[acp] + NADH + H+ (R04955, EC 1.3.1.9). Catalysed by enoyl-[acyl-carrier protein] reductase I: fabI; enoyl-[acyl-carrier protein] reductase II: ACIU1J_12495. Alternatively: Hexanoyl-[acp] + NADP+ <=> trans-Hex-2-enoyl-[acp] + NADPH + H+ (R04956, EC 1.3.1.10). Catalysed by enoyl-[acyl-carrier protein] reductase I: fabI.
9. Hexanoyl-[acp] + Malonyl-[acyl-carrier protein] => 3-Oxooctanoyl-[acp]. Hexanoyl-[acp] + Malonyl-[acyl-carrier protein] <=> 3-Oxooctanoyl-[acp] + CO2 + Acyl-carrier protein (R04957, EC 2.3.1.179, 2.3.1.41). Catalysed by 3-oxoacyl-[acyl-carrier-protein] synthase I: ACIU1J_08140; 3-oxoacyl-[acyl-carrier-protein] synthase II: fabF, ACIU1J_08125.
10. 3-Oxooctanoyl-[acp] => (3R)-3-Hydroxyoctanoyl-[acyl-carrier protein]. (3R)-3-Hydroxyoctanoyl-[acyl-carrier protein] + NADP+ <=> 3-Oxooctanoyl-[acp] + NADPH + H+ (R04536, EC 1.1.1.100). Catalysed by 3-oxoacyl-[acyl-carrier protein] reductase: fabG, ACIU1J_04190, ACIU1J_08130, ACIU1J_14900, ACIU1J_15620, ACIU1J_16255, ACIU1J_22340, ACIU1J_24895, ACIU1J_25175, ACIU1J_25800, ACIU1J_29065.
11. (3R)-3-Hydroxyoctanoyl-[acyl-carrier protein] => trans-Oct-2-enoyl-[acp]. (3R)-3-Hydroxyoctanoyl-[acyl-carrier protein] <=> trans-Oct-2-enoyl-[acp] + H2O (R04537, EC 4.2.1.59). Catalysed by 3-hydroxyacyl-[acyl-carrier-protein] dehydratase: fabZ.
12. trans-Oct-2-enoyl-[acp] => Octanoyl-[acp]. Octanoyl-[acp] + NAD+ <=> trans-Oct-2-enoyl-[acp] + NADH + H+ (R04958, EC 1.3.1.9). Catalysed by enoyl-[acyl-carrier protein] reductase I: fabI; enoyl-[acyl-carrier protein] reductase II: ACIU1J_12495. Alternatively: Octanoyl-[acp] + NADP+ <=> trans-Oct-2-enoyl-[acp] + NADPH + H+ (R04959, EC 1.3.1.10). Catalysed by enoyl-[acyl-carrier protein] reductase I: fabI.
13. Octanoyl-[acp] + Malonyl-[acyl-carrier protein] => 3-Oxodecanoyl-[acp]. Octanoyl-[acp] + Malonyl-[acyl-carrier protein] <=> 3-Oxodecanoyl-[acp] + CO2 + Acyl-carrier protein (R04960, EC 2.3.1.179, 2.3.1.41). Catalysed by 3-oxoacyl-[acyl-carrier-protein] synthase I: ACIU1J_08140; 3-oxoacyl-[acyl-carrier-protein] synthase II: fabF, ACIU1J_08125.
14. 3-Oxodecanoyl-[acp] => (3R)-3-Hydroxydecanoyl-[acyl-carrier protein]. (3R)-3-Hydroxydecanoyl-[acyl-carrier protein] + NADP+ <=> 3-Oxodecanoyl-[acp] + NADPH (R04534, EC 1.1.1.100). Catalysed by 3-oxoacyl-[acyl-carrier protein] reductase: fabG, ACIU1J_04190, ACIU1J_08130, ACIU1J_14900, ACIU1J_15620, ACIU1J_16255, ACIU1J_22340, ACIU1J_24895, ACIU1J_25175, ACIU1J_25800, ACIU1J_29065.
15. (3R)-3-Hydroxydecanoyl-[acyl-carrier protein] => trans-Dec-2-enoyl-[acp]. (3R)-3-Hydroxydecanoyl-[acyl-carrier protein] <=> trans-Dec-2-enoyl-[acp] + H2O (R04535, EC 4.2.1.59). Catalysed by 3-hydroxyacyl-[acyl-carrier-protein] dehydratase: fabZ.
16. trans-Dec-2-enoyl-[acp] => Decanoyl-[acp]. Decanoyl-[acp] + NAD+ <=> trans-Dec-2-enoyl-[acp] + NADH + H+ (R04961, EC 1.3.1.9). Catalysed by enoyl-[acyl-carrier protein] reductase I: fabI; enoyl-[acyl-carrier protein] reductase II: ACIU1J_12495. Alternatively: Decanoyl-[acp] + NADP+ <=> trans-Dec-2-enoyl-[acp] + NADPH + H+ (R04962, EC 1.3.1.10). Catalysed by enoyl-[acyl-carrier protein] reductase I: fabI.
17. Decanoyl-[acp] + Malonyl-[acyl-carrier protein] => 3-Oxododecanoyl-[acp]. Decanoyl-[acp] + Malonyl-[acyl-carrier protein] <=> 3-Oxododecanoyl-[acp] + CO2 + Acyl-carrier protein (R04963, EC 2.3.1.179, 2.3.1.41). Catalysed by 3-oxoacyl-[acyl-carrier-protein] synthase I: ACIU1J_08140; 3-oxoacyl-[acyl-carrier-protein] synthase II: fabF, ACIU1J_08125.
18. 3-Oxododecanoyl-[acp] => (3R)-3-Hydroxydodecanoyl-[acyl-carrier protein]. (3R)-3-Hydroxydodecanoyl-[acyl-carrier protein] + NADP+ <=> 3-Oxododecanoyl-[acp] + NADPH + H+ (R04964, EC 1.1.1.100). Catalysed by 3-oxoacyl-[acyl-carrier protein] reductase: fabG, ACIU1J_04190, ACIU1J_08130, ACIU1J_14900, ACIU1J_15620, ACIU1J_16255, ACIU1J_22340, ACIU1J_24895, ACIU1J_25175, ACIU1J_25800, ACIU1J_29065.
19. (3R)-3-Hydroxydodecanoyl-[acyl-carrier protein] => trans-Dodec-2-enoyl-[acp]. (3R)-3-Hydroxydodecanoyl-[acyl-carrier protein] <=> trans-Dodec-2-enoyl-[acp] + H2O (R04965, EC 4.2.1.59). Catalysed by 3-hydroxyacyl-[acyl-carrier-protein] dehydratase: fabZ.
20. trans-Dodec-2-enoyl-[acp] => Dodecanoyl-[acyl-carrier protein]. Dodecanoyl-[acyl-carrier protein] + NAD+ <=> trans-Dodec-2-enoyl-[acp] + NADH + H+ (R04724, EC 1.3.1.9). Catalysed by enoyl-[acyl-carrier protein] reductase I: fabI; enoyl-[acyl-carrier protein] reductase II: ACIU1J_12495. Alternatively: Dodecanoyl-[acyl-carrier protein] + NADP+ <=> trans-Dodec-2-enoyl-[acp] + NADPH + H+ (R04725, EC 1.3.1.10). Catalysed by enoyl-[acyl-carrier protein] reductase I: fabI.
21. Dodecanoyl-[acyl-carrier protein] + Malonyl-[acyl-carrier protein] => 3-Oxotetradecanoyl-[acp]. Dodecanoyl-[acyl-carrier protein] + Malonyl-[acyl-carrier protein] <=> 3-Oxotetradecanoyl-[acp] + CO2 + Acyl-carrier protein (R04726, EC 2.3.1.179, 2.3.1.41). Catalysed by 3-oxoacyl-[acyl-carrier-protein] synthase I: ACIU1J_08140; 3-oxoacyl-[acyl-carrier-protein] synthase II: fabF, ACIU1J_08125.
22. 3-Oxotetradecanoyl-[acp] => (3R)-3-Hydroxytetradecanoyl-[acyl-carrier protein]. (3R)-3-Hydroxytetradecanoyl-[acyl-carrier protein] + NADP+ <=> 3-Oxotetradecanoyl-[acp] + NADPH + H+ (R04566, EC 1.1.1.100). Catalysed by 3-oxoacyl-[acyl-carrier protein] reductase: fabG, ACIU1J_04190, ACIU1J_08130, ACIU1J_14900, ACIU1J_15620, ACIU1J_16255, ACIU1J_22340, ACIU1J_24895, ACIU1J_25175, ACIU1J_25800, ACIU1J_29065.
23. (3R)-3-Hydroxytetradecanoyl-[acyl-carrier protein] => trans-Tetradec-2-enoyl-[acp]. (3R)-3-Hydroxytetradecanoyl-[acyl-carrier protein] <=> trans-Tetradec-2-enoyl-[acp] + H2O (R04568, EC 4.2.1.59). Catalysed by 3-hydroxyacyl-[acyl-carrier-protein] dehydratase: fabZ.
24. trans-Tetradec-2-enoyl-[acp] => Tetradecanoyl-[acp]. Tetradecanoyl-[acp] + NAD+ <=> trans-Tetradec-2-enoyl-[acp] + NADH + H+ (R04966, EC 1.3.1.9). Catalysed by enoyl-[acyl-carrier protein] reductase I: fabI; enoyl-[acyl-carrier protein] reductase II: ACIU1J_12495. Alternatively: Tetradecanoyl-[acp] + NADP+ <=> trans-Tetradec-2-enoyl-[acp] + NADPH + H+ (R04967, EC 1.3.1.10). Catalysed by enoyl-[acyl-carrier protein] reductase I: fabI.
25. Tetradecanoyl-[acp] + Malonyl-[acyl-carrier protein] => 3-Oxohexadecanoyl-[acp]. Tetradecanoyl-[acp] + Malonyl-[acyl-carrier protein] <=> 3-Oxohexadecanoyl-[acp] + CO2 + Acyl-carrier protein (R04968, EC 2.3.1.179, 2.3.1.41). Catalysed by 3-oxoacyl-[acyl-carrier-protein] synthase I: ACIU1J_08140; 3-oxoacyl-[acyl-carrier-protein] synthase II: fabF, ACIU1J_08125.
26. 3-Oxohexadecanoyl-[acp] => (3R)-3-Hydroxypalmitoyl-[acyl-carrier protein]. (3R)-3-Hydroxypalmitoyl-[acyl-carrier protein] + NADP+ <=> 3-Oxohexadecanoyl-[acp] + NADPH + H+ (R04543, EC 1.1.1.100). Catalysed by 3-oxoacyl-[acyl-carrier protein] reductase: fabG, ACIU1J_04190, ACIU1J_08130, ACIU1J_14900, ACIU1J_15620, ACIU1J_16255, ACIU1J_22340, ACIU1J_24895, ACIU1J_25175, ACIU1J_25800, ACIU1J_29065.
27. (3R)-3-Hydroxypalmitoyl-[acyl-carrier protein] => trans-Hexadec-2-enoyl-[acp]. (3R)-3-Hydroxypalmitoyl-[acyl-carrier protein] <=> trans-Hexadec-2-enoyl-[acp] + H2O (R04544, EC 4.2.1.59). Catalysed by 3-hydroxyacyl-[acyl-carrier-protein] dehydratase: fabZ.
28. trans-Hexadec-2-enoyl-[acp] => Hexadecanoyl-[acp]. Hexadecanoyl-[acp] + NAD+ <=> trans-Hexadec-2-enoyl-[acp] + NADH + H+ (R04969, EC 1.3.1.9). Catalysed by enoyl-[acyl-carrier protein] reductase I: fabI; enoyl-[acyl-carrier protein] reductase II: ACIU1J_12495. Alternatively: Hexadecanoyl-[acp] + NADP+ <=> trans-Hexadec-2-enoyl-[acp] + NADPH + H+ (R04970, EC 1.3.1.10). Catalysed by enoyl-[acyl-carrier protein] reductase I: fabI.

Reaction sequence 2:
1. Palmitoyl-CoA => trans-Hexadec-2-enoyl-CoA. Palmitoyl-CoA + FAD <=> trans-Hexadec-2-enoyl-CoA + FADH2 (R01279, EC 1.3.8.7). Catalysed by acyl-CoA dehydrogenase: ACIU1J_19800, ACIU1J_23010, ACIU1J_23725, ACIU1J_24585.
2. trans-Hexadec-2-enoyl-CoA <=> (S)-3-Hydroxyhexadecanoyl-CoA. (S)-3-Hydroxyhexadecanoyl-CoA <=> trans-Hexadec-2-enoyl-CoA + H2O (R04738, EC 4.2.1.17). Catalysed by enoyl-CoA hydratase: ACIU1J_12865.
3. (S)-3-Hydroxyhexadecanoyl-CoA <=> 3-Oxopalmitoyl-CoA. (S)-3-Hydroxyhexadecanoyl-CoA + NAD+ <=> 3-Oxopalmitoyl-CoA + NADH + H+ (R04737, EC 1.1.1.35). Catalysed by 3-hydroxyacyl-CoA dehydrogenase: ACIU1J_17940.
4. 3-Oxopalmitoyl-CoA <=> Tetradecanoyl-CoA + Acetyl-CoA. Tetradecanoyl-CoA + Acetyl-CoA <=> CoA + 3-Oxopalmitoyl-CoA (R03991, EC 2.3.1.16). Catalysed by acetyl-CoA acyltransferase: ACIU1J_17945, ACIU1J_19330, ACIU1J_24575.
5. Tetradecanoyl-CoA => trans-Tetradec-2-enoyl-CoA. Tetradecanoyl-CoA + FAD <=> trans-Tetradec-2-enoyl-CoA + FADH2 (R03990, EC 1.3.8.7). Catalysed by acyl-CoA dehydrogenase: ACIU1J_19800, ACIU1J_23010, ACIU1J_23725, ACIU1J_24585.
6. trans-Tetradec-2-enoyl-CoA <=> (S)-3-Hydroxytetradecanoyl-CoA. (S)-3-Hydroxytetradecanoyl-CoA <=> trans-Tetradec-2-enoyl-CoA + H2O (R04740, EC 4.2.1.17). Catalysed by enoyl-CoA hydratase: ACIU1J_12865.
7. (S)-3-Hydroxytetradecanoyl-CoA <=> 3-Oxotetradecanoyl-CoA. (S)-3-Hydroxytetradecanoyl-CoA + NAD+ <=> 3-Oxotetradecanoyl-CoA + NADH (R04739, EC 1.1.1.35). Catalysed by 3-hydroxyacyl-CoA dehydrogenase: ACIU1J_17940.
8. 3-Oxotetradecanoyl-CoA <=> Lauroyl-CoA + Acetyl-CoA. Lauroyl-CoA + Acetyl-CoA <=> CoA + 3-Oxotetradecanoyl-CoA (R03858, EC 2.3.1.16). Catalysed by acetyl-CoA acyltransferase: ACIU1J_17945, ACIU1J_19330, ACIU1J_24575.
9. Lauroyl-CoA => 2-trans-Dodecenoyl-CoA. Lauroyl-CoA + FAD <=> 2-trans-Dodecenoyl-CoA + FADH2 (R03857, EC 1.3.8.7). Catalysed by acyl-CoA dehydrogenase: ACIU1J_19800, ACIU1J_23010, ACIU1J_23725, ACIU1J_24585.
10. 2-trans-Dodecenoyl-CoA <=> (S)-3-Hydroxydodecanoyl-CoA. (S)-3-Hydroxydodecanoyl-CoA <=> 2-trans-Dodecenoyl-CoA + H2O (R04170, EC 4.2.1.17). Catalysed by enoyl-CoA hydratase: ACIU1J_12865.
11. (S)-3-Hydroxydodecanoyl-CoA <=> 3-Oxododecanoyl-CoA. (S)-3-Hydroxydodecanoyl-CoA + NAD+ <=> 3-Oxododecanoyl-CoA + NADH + H+ (R04741, EC 1.1.1.35). Catalysed by 3-hydroxyacyl-CoA dehydrogenase: ACIU1J_17940.
12. 3-Oxododecanoyl-CoA <=> Decanoyl-CoA + Acetyl-CoA. Decanoyl-CoA + Acetyl-CoA <=> CoA + 3-Oxododecanoyl-CoA (R04742, EC 2.3.1.16). Catalysed by acetyl-CoA acyltransferase: ACIU1J_17945, ACIU1J_19330, ACIU1J_24575.
13. Decanoyl-CoA => trans-Dec-2-enoyl-CoA. Decanoyl-CoA + FAD <=> trans-Dec-2-enoyl-CoA + FADH2 (R04754, EC 1.3.8.7). Catalysed by acyl-CoA dehydrogenase: ACIU1J_19800, ACIU1J_23010, ACIU1J_23725, ACIU1J_24585.
14. trans-Dec-2-enoyl-CoA <=> (S)-Hydroxydecanoyl-CoA. (S)-Hydroxydecanoyl-CoA <=> trans-Dec-2-enoyl-CoA + H2O (R04744, EC 4.2.1.17). Catalysed by enoyl-CoA hydratase: ACIU1J_12865.
15. (S)-Hydroxydecanoyl-CoA <=> 3-Oxodecanoyl-CoA. (S)-Hydroxydecanoyl-CoA + NAD+ <=> 3-Oxodecanoyl-CoA + NADH + H+ (R04743, EC 1.1.1.35). Catalysed by 3-hydroxyacyl-CoA dehydrogenase: ACIU1J_17940.
16. 3-Oxodecanoyl-CoA <=> Octanoyl-CoA + Acetyl-CoA. Octanoyl-CoA + Acetyl-CoA <=> CoA + 3-Oxodecanoyl-CoA (R03778, EC 2.3.1.16). Catalysed by acetyl-CoA acyltransferase: ACIU1J_17945, ACIU1J_19330, ACIU1J_24575.
17. Octanoyl-CoA => trans-Oct-2-enoyl-CoA. Octanoyl-CoA + FAD <=> trans-Oct-2-enoyl-CoA + FADH2 (R03777, EC 1.3.8.7). Catalysed by acyl-CoA dehydrogenase: ACIU1J_19800, ACIU1J_23010, ACIU1J_23725, ACIU1J_24585.
18. trans-Oct-2-enoyl-CoA <=> (S)-3-Hydroxyoctanoyl-CoA. (S)-3-Hydroxyoctanoyl-CoA <=> trans-Oct-2-enoyl-CoA + H2O (R04746, EC 4.2.1.17). Catalysed by enoyl-CoA hydratase: ACIU1J_12865.
19. (S)-3-Hydroxyoctanoyl-CoA <=> 3-Oxooctanoyl-CoA. (S)-3-Hydroxyoctanoyl-CoA + NAD+ <=> 3-Oxooctanoyl-CoA + NADH + H+ (R04745, EC 1.1.1.35). Catalysed by 3-hydroxyacyl-CoA dehydrogenase: ACIU1J_17940.
20. 3-Oxooctanoyl-CoA <=> Hexanoyl-CoA + Acetyl-CoA. Hexanoyl-CoA + Acetyl-CoA <=> CoA + 3-Oxooctanoyl-CoA (R04747, EC 2.3.1.16). Catalysed by acetyl-CoA acyltransferase: ACIU1J_17945, ACIU1J_19330, ACIU1J_24575.
21. Hexanoyl-CoA => trans-Hex-2-enoyl-CoA. Hexanoyl-CoA + FAD <=> trans-Hex-2-enoyl-CoA + FADH2 (R04751, EC 1.3.8.1, 1.3.8.7). Catalysed by butyryl-CoA dehydrogenase: ACIU1J_15135, ACIU1J_18225; acyl-CoA dehydrogenase: ACIU1J_19800, ACIU1J_23010, ACIU1J_23725, ACIU1J_24585.
22. trans-Hex-2-enoyl-CoA <=> (S)-Hydroxyhexanoyl-CoA. (S)-Hydroxyhexanoyl-CoA <=> trans-Hex-2-enoyl-CoA + H2O (R04749, EC 4.2.1.17). Catalysed by enoyl-CoA hydratase: ACIU1J_12865.
23. (S)-Hydroxyhexanoyl-CoA <=> 3-Oxohexanoyl-CoA. (S)-Hydroxyhexanoyl-CoA + NAD+ <=> 3-Oxohexanoyl-CoA + NADH + H+ (R04748, EC 1.1.1.35). Catalysed by 3-hydroxyacyl-CoA dehydrogenase: ACIU1J_17940.
24. 3-Oxohexanoyl-CoA <=> Butanoyl-CoA + Acetyl-CoA. Acetyl-CoA + Butanoyl-CoA <=> CoA + 3-Oxohexanoyl-CoA (R01177, EC 2.3.1.16, 2.3.1.9). Catalysed by acetyl-CoA C-acetyltransferase: ACIU1J_13965, ACIU1J_17590, ACIU1J_18230, ACIU1J_19755, ACIU1J_23405, bktB (ACIU1J_24605), ACIU1J_28665, ACIU1J_30270; acetyl-CoA acyltransferase: ACIU1J_17945, ACIU1J_19330, ACIU1J_24575.
25. Butanoyl-CoA <=> Crotonoyl-CoA. Butanoyl-CoA + FAD <=> FADH2 + Crotonoyl-CoA (R01175, EC 1.3.8.1, 1.3.8.7). Catalysed by butyryl-CoA dehydrogenase: ACIU1J_15135, ACIU1J_18225; acyl-CoA dehydrogenase: ACIU1J_19800, ACIU1J_23010, ACIU1J_23725, ACIU1J_24585.
26. Crotonoyl-CoA <=> (S)-3-Hydroxybutanoyl-CoA. (S)-3-Hydroxybutanoyl-CoA <=> Crotonoyl-CoA + H2O (R03026, EC 4.2.1.17). Catalysed by enoyl-CoA hydratase: ACIU1J_12865.
27. (S)-3-Hydroxybutanoyl-CoA <=> Acetoacetyl-CoA. (S)-3-Hydroxybutanoyl-CoA + NAD+ <=> Acetoacetyl-CoA + NADH + H+ (R01975, EC 1.1.1.35). Catalysed by 3-hydroxyacyl-CoA dehydrogenase: ACIU1J_17940.
28. Acetoacetyl-CoA <=> Acetyl-CoA. 2 Acetyl-CoA <=> CoA + Acetoacetyl-CoA (R00238, EC 2.3.1.16, 2.3.1.9). Catalysed by acetyl-CoA C-acetyltransferase: ACIU1J_13965, ACIU1J_17590, ACIU1J_18230, ACIU1J_19755, ACIU1J_23405, bktB, ACIU1J_28665, ACIU1J_30270; acetyl-CoA acyltransferase: ACIU1J_17945, ACIU1J_19330, ACIU1J_24575.

Reaction sequence 3 (genes listed for only part of it):
1. Acetyl-CoA => Malonyl-CoA. ATP + Acetyl-CoA + HCO3- <=> ADP + Orthophosphate + Malonyl-CoA (R00742, EC 6.4.1.2). Catalysed by acetyl-CoA carboxylase, biotin carboxylase subunit: accC (ACIU1J_00045); acetyl-CoA carboxylase carboxyl transferase subunit alpha: ACIU1J_07785; acetyl-CoA carboxylase carboxyl transferase subunit beta: accD (ACIU1J_10930); acetyl-CoA carboxylase biotin carboxyl carrier protein: accB (ACIU1J_00040).
2. Malonyl-CoA => Malonyl-[acyl-carrier protein]. Malonyl-CoA + Acyl-carrier protein <=> CoA + Malonyl-[acyl-carrier protein] (R01626, EC 2.3.1.39). Catalysed by [acyl-carrier-protein] S-malonyltransferase: fabD (ACIU1J_02925).
3. From the substrate of step 1: Acetyl-CoA => Acetyl-[acyl-carrier protein]. Reaction R01624. No gene is listed for this step.
4. Acetyl-[acyl-carrier protein] + Malonyl-[acyl-carrier protein] => Acetoacetyl-[acp]. Reaction R04355 (ACIU1J_08140, fabF, ACIU1J_08125), as in step 1 of reaction sequence 1.
  Alternative to steps 3-4: Acetyl-CoA + Malonyl-[acyl-carrier protein] => Acetoacetyl-[acp]. Acetyl-CoA + Malonyl-[acyl-carrier protein] <=> Acetoacetyl-[acp] + CoA + CO2 (R10707, EC 2.3.1.180). Catalysed by 3-oxoacyl-[acyl-carrier-protein] synthase III: ACIU1J_06835, ACIU1J_16250, ACIU1J_31830.

Further reactions:
  Hexadecanoic acid => Palmitoyl-CoA. ATP + Hexadecanoic acid + CoA <=> AMP + Palmitoyl-CoA + Diphosphate (R01280, EC 6.2.1.3). Catalysed by long-chain-fatty-acid---CoA ligase: ACIU1J_05605, ACIU1J_10295, ACIU1J_18265.
  Hexadecanoyl-[acp] => 3-Oxostearoyl-[acp]. Hexadecanoyl-[acp] + Malonyl-[acyl-carrier protein] <=> 3-Oxostearoyl-[acp] + Acyl-carrier protein + CO2 (R07762, EC 2.3.1.179, 2.3.1.41). Catalysed by 3-oxoacyl-[acyl-carrier-protein] synthase I: ACIU1J_08140; 3-oxoacyl-[acyl-carrier-protein] synthase II: fabF, ACIU1J_08125.
  3-Oxostearoyl-[acp] => (3R)-3-Hydroxyoctadecanoyl-[acyl-carrier protein]. 3-Oxostearoyl-[acp] + NADPH + H+ <=> (3R)-3-Hydroxyoctadecanoyl-[acyl-carrier protein] + NADP+ (R07763, EC 1.1.1.100). Catalysed by 3-oxoacyl-[acyl-carrier protein] reductase: fabG, ACIU1J_04190, ACIU1J_08130, ACIU1J_14900, ACIU1J_15620, ACIU1J_16255, ACIU1J_22340, ACIU1J_24895, ACIU1J_25175, ACIU1J_25800, ACIU1J_29065.
  (3R)-3-Hydroxyoctadecanoyl-[acyl-carrier protein] => (2E)-Octadecenoyl-[acp]. (3R)-3-Hydroxyoctadecanoyl-[acyl-carrier protein] <=> (2E)-Octadecenoyl-[acp] + H2O (R07764, EC 2.3.1.-, 4.2.1.-). Catalysed by 3-hydroxyacyl-[acyl-carrier-protein] dehydratase: fabZ.
  (2E)-Octadecenoyl-[acp] => Octadecanoyl-[acyl-carrier protein]. (2E)-Octadecenoyl-[acp] + NADH + H+ <=> Octadecanoyl-[acyl-carrier protein] + NAD+ (R07765, EC 1.3.1.9). Catalysed by enoyl-[acyl-carrier protein] reductase I: fabI; enoyl-[acyl-carrier protein] reductase II: ACIU1J_12495.

The pathway described above: Fatty acid metabolism - Azospirillum doebereinerae
KEGG pathway adj01212
Class: Pathway map

Modules complete in this genome:
  beta-Oxidation, acyl-CoA synthesis (M00086)
  Fatty acid biosynthesis, initiation (M00082)
  Fatty acid biosynthesis, elongation (M00083)
  beta-Oxidation (M00087)
